1267754.3 (emmamglass/PATHGENN): Starch and sucrose metabolism
Organism: Corynebacterium urealyticum DSM 7111
11 reactions and 10 genes.
The model file names no subsystems; reactions are grouped by the subsystem or pathway that their identifiers have in BiGG, VMH, KEGG or MetaCyc, so a group may be only a fragment of its pathway.
The model names genes by KEGG entries, such as cua:CU7111_1735. These are probably homologs, not this organism's own genes.

1. Protein-N(pai)-phosphohistidine:sugar N(pai)-phosphotransferase (rxn15449_c), EC 2.7.1.69
   Maltose + Protein N-pros-phosphohistidine <-> maltose-6-phosphate + Protein histidine  (cytosol)
   Genes: cua:CU7111_1735

2. rxn11965 (rxn11965_c), EC 2.7.1.69
   TRHL + Protein N-pros-phosphohistidine <-> Trehalose 6-phosphate + Protein histidine  (cytosol)
   Genes: cua:CU7111_1735

3. Udpglucose:D-Glucose-6-Phosphate 1-Alpha-D-Glucosyltransferase, Nucleus (rxn35505_c), EC 2.4.1.15
   UDP-glucose + 6-O-phosphonato-alpha-D-glucopyranose <-> UDP + Trehalose 6-phosphate  (cytosol)
   Genes: cua:CU7111_1597

4. R06228 (rxn38812_c), EC 3.1.3.12
   H2O + Trehalose 6-phosphate <-> Phosphate + TRHL  (cytosol)
   Genes: cur:cu1660

5. UDP glucuronic epimerase (rxn38824_c), EC 5.1.3.6
   UDPglucuronate <-> UDPgalacturonate  (cytosol)
   Genes: deo:CAY53_10930

6. D-Glucoside glucohydrolase (rxn06403_c), EC 3.2.1.21
   D-Glucoside + H2O <-> D-Glucose + ROH  (cytosol)
   Genes: cua:CU7111_0008 or mfol:DXT68_14260

7. Cellobiose Glucohydrolase (rxn33580_c), EC 3.2.1.21
   CELB + H2O <-> 2 beta-D-Glucose  (cytosol)
   Genes: cua:CU7111_0008 or mfol:DXT68_14260

8. maltose glucohydrolase (rxn32595_c), EC 3.2.1.20
   H2O + Maltose <-> 2 ALPHA-D-GLUCOSE  (cytosol)
   Genes: dco:SAMEA4475696_1400

9. Alpha,Alpha-Trehalose:Orthophosphate Beta-D-Glucosyltransferase (rxn15360_c), EC 2.4.1.64
   beta-D-Glucose 1-phosphate + ALPHA-D-GLUCOSE -> Phosphate + TRHL  (cytosol)
   Genes: cua:CU7111_0205 or bcor:BCOR_0170

10. R06088 (rxn28256_c), EC 3.2.1.20, 3.2.1.26, 3.2.1.48
   H2O + Sucrose <-> FRUCTOSE + ALPHA-D-GLUCOSE  (cytosol)
   Genes: dco:SAMEA4475696_1400

11. 1,4-alpha-D-Glucan:orthophosphate alpha-D-glucosyltransferase (rxn31426_c), EC 2.4.1.1
   Amylose + Glucose-1-phosphate <-> Starch + Phosphate  (cytosol)
   Genes: mick:B1A86_00005805

Genes: cua:CU7111_1735, cua:CU7111_1597, cua:CU7111_0205, bcor:BCOR_0170, deo:CAY53_10930, cua:CU7111_0008, mfol:DXT68_14260, cur:cu1660, dco:SAMEA4475696_1400, mick:B1A86_00005805